Amino acids and related molecules in an organism or community that the file does not name
Subsystem of SRR9206217.asm1 (Gibbons-Lab/2021_microbiome_course_data), a genome-scale metabolic model of an organism or community that the file does not name. It holds 15 reactions and 12 genes.
The model file names no subsystems; reactions are grouped by the subsystem or pathway that their identifiers have in BiGG, VMH, KEGG or MetaCyc, so a group may be only a fragment of its pathway.

1. Dihydroxy acid dehydratase  2 3 dihydroxy 3 methylpentanoate
   (R)-2,3-Dihydroxy-3-methylpentanoate -> R 2 Oxo 3 methylpentanoate + H2O  (cytosol)
   Genes: k141_89_55
   MetaNetX MNXR97360

2. Isoleucine dehydrogenase, EC 1.4.1.20, 1.4.1.9
   H2O + L-Isoleucine + Nicotinamide adenine dinucleotide <-> R 2 Oxo 3 methylpentanoate + H+ + Nicotinamide adenine dinucleotide - reduced + Ammonium  (cytosol)
   MetaNetX MNXR100816

3. Imidazole glycerol 3 phosphate synthase, EC 2.4.2.-, 4.1.3.-
   L-Glutamine + 5-[(5-phospho-1-deoxyribulos-1-ylamino)methylideneamino]-1-(5-phosphoribosyl)imidazole-4-carboxamide -> 5-Amino-1-(5-Phospho-D-ribosyl)imidazole-4-carboxamide + D-erythro-1-(Imidazol-4-yl)glycerol 3-phosphate + L-Glutamate + H+  (cytosol)
   Genes: k141_57_42 or (k141_57_42 and k141_57_44)
   Rhea 24793, 24794; KEGG R04558; MetaNetX MNXR100811

4. Imidazoleglycerol phosphate dehydratase, EC 4.2.1.19
   D-erythro-1-(Imidazol-4-yl)glycerol 3-phosphate -> H2O + 3-(Imidazol-4-yl)-2-oxopropyl phosphate  (cytosol)
   Genes: k141_57_45
   Rhea 11040, 11041; KEGG R03457; MetaNetX MNXR100813

5. Histidinol phosphate transaminase, EC 2.6.1.9
   L-Glutamate + 3-(Imidazol-4-yl)-2-oxopropyl phosphate <-> 2-Oxoglutarate + L-Histidinol phosphate  (cytosol)
   Genes: k141_57_46
   Rhea 23744, 23745; KEGG R03243; MetaNetX MNXR95852

6. Ornithine transaminase, EC 2.6.1.13
   2-Oxoglutarate + L Ornithine -> L-Glutamate 5-semialdehyde + L-Glutamate  (cytosol)
   Genes: k141_68_42
   Rhea 25160, 25161; KEGG R00667; MetaNetX MNXR102220

7. Imidazolonepropionase, EC 3.5.2.7
   4-Imidazolone-5-propanoate + H2O -> N-Formimidoyl-L-glutamate  (cytosol)
   Genes: k141_45_16
   Rhea 23660, 23661; KEGG R02288; MetaNetX MNXR100896

8. L methionine R oxide reductase  trdrd
   L methionine R oxide + Reduced thioredoxin -> H2O + L-Methionine + Oxidized thioredoxin  (cytosol)
   MetaNetX MNXR101485

9. L methionine S oxide reductase  H2O2
   Hydrogen peroxide + L-Methionine -> H2O + L Methionine S oxide  (cytosol)
   Genes: k141_45_15
   MetaNetX MNXR101479

10. L methionine S oxide reductase  trdrd, EC 1.8.4.13, 1.8.4.14
   L Methionine S oxide + Reduced thioredoxin -> H2O + L-Methionine + Oxidized thioredoxin  (cytosol)
   Genes: k141_45_15
   KEGG R02025; MetaNetX MNXR101484

11. Ornithine carbamoyltransferase, EC 2.1.3.3
   Carbamoyl phosphate + L Ornithine <-> L-Citrulline + H+ + Phosphate  (cytosol)
   Genes: k141_147_45
   Rhea 19513, 19514; KEGG R01398; MetaNetX MNXR102137

12. Phosphoribosyl AMP cyclohydrolase, EC 3.5.4.19
   H2O + 1-(5-Phosphoribosyl)-AMP -> 1-(5-Phosphoribosyl)-5-[(5-phosphoribosylamino)methylideneamino]imidazole-4-carboxamide  (cytosol)
   Genes: k141_57_41
   Rhea 20049, 20050; KEGG R04037; MetaNetX MNXR103154

13. Sulfinoalanine decarboxylase, EC 4.1.1.15, 4.1.1.29
   L-Cysteate + H+ -> CO2 + Taurine  (cytosol)
   Rhea 25221, 25222; KEGG R01682; MetaNetX MNXR101032

14. Tryptophanase  L cysteine, EC 4.4.1.1, 4.4.1.28, 4.4.1.8
   L-Cysteine + H2O -> Hydrogen sulfide + Ammonium + Pyruvate  (cytosol)
   Genes: k141_15_54
   Rhea 24931, 24932; KEGG R00782; MetaNetX MNXR96994

15. 2 keto 4 methylthiobutyrate transamination
   2-keto-4-methylthiobutyrate + L-Aspartate -> L-Methionine + Oxaloacetate  (cytosol)
   Genes: k141_104_115
   MetaNetX MNXR105129